Thiamine metabolism in Lactobacillus johnsonii
Subsystem of Lactobacillus johnsonii strain UMNLJ21 (Tjmoutinho/Lactobacillus), a genome-scale metabolic model of Lactobacillus johnsonii. It holds 6 reactions and 5 genes.
The model file names no subsystems; reactions are grouped by the subsystem or pathway that their identifiers have in BiGG, VMH, KEGG or MetaCyc, so a group may be only a fragment of its pathway.

reaction | equation | compartment | EC | gene rule | PMID
ATP:thiamine diphosphotransferase | ATP + Thiamin ⇌ AMP + TPP + H+ | cytosol | 2.7.6.2 | 33959_._307_._peg_._1215 | -
ATP:thiamin-phosphate phosphotransferase | ATP + H+ + Thiamine phosphate ⇌ ADP + TPP | cytosol | 2.7.4.16 | 33959_._307_._peg_._1006 | -
Thiamin hydrolase | H2O + Thiamin → H+ + Toxopyrimidine + 4-Methyl-5--2-hydroxyethyl-thiazole | cytosol | 3.5.99.2 | 33959_._307_._peg_._90 | -
ATP:4-amino-5-hydroxymethyl-2-methylpyrimidine 5-phosphotransferase | ATP + Toxopyrimidine ⇌ ADP + H+ + 4-Amino-5-phosphomethyl-2-methylpyrimidine | cytosol | 2.7.1.49 | 33959_._307_._peg_._176 | -
ATP:4-amino-2-methyl-5-phosphomethylpyrimidine phosphotransferase | ATP + H+ + 4-Amino-5-phosphomethyl-2-methylpyrimidine ⇌ ADP + 4-Amino-2-methyl-5-diphosphomethylpyrimidine | cytosol | 2.7.4.7 | 33959_._307_._peg_._176 | -
1-Deoxy-D-xylulose-5-phosphate pyruvate-lyase (carboxylating) | Pyruvate + H+ + Glyceraldehyde3-phosphate → CO2 + 1-deoxy-D-xylulose5-phosphate | cytosol | 2.2.1.7 | 33959_._307_._peg_._1545 | -

Genes: 33959_._307_._peg_._176, 33959_._307_._peg_._1215, 33959_._307_._peg_._90, 33959_._307_._peg_._1545, 33959_._307_._peg_._1006